One subsystem of Aliivibrio_sp_A20_bc64_testmultiplegenomes (TheMEMOLab/SalmonMicrobialGenomeAtlas_SMGA), a genome-scale metabolic model of an organism or community that the file does not name: 17 reactions and 29 genes.
The model file names no subsystems; reactions are grouped by the subsystem or pathway that their identifiers have in BiGG, VMH, KEGG or MetaCyc, so a group may be only a fragment of its pathway.

reaction | equation | compartment | EC | gene rule | PMID
ATP oxaloacetate carboxy lyase transphosphorylatingphosphoenolpyruvate forming | ATP + Oxaloacetate => ADP + CO2 + Phosphoenolpyruvate | cytosol | 4.1.1.49 | Aliivibrio_sp._A20_bc64__testmultiplegenomes.RAST.CDS.816 | -
ATP pyruvate 2 O phosphotransferase | H+ + ADP + Phosphoenolpyruvate => ATP + Pyruvate | cytosol | 2.7.1.40 | Aliivibrio_sp._A20_bc64__testmultiplegenomes.RAST.CDS.3570 or Aliivibrio_sp._A20_bc64__testmultiplegenomes.RAST.CDS.3569 or Aliivibrio_sp._A20_bc64__testmultiplegenomes.RAST.CDS.1041 | -
pyruvate thiamin diphosphate acetaldehydetransferase decarboxylating | H+ + Pyruvate + Thiamine diphosphate => CO2 + Hydroxy ethyl Thiamin diphosphate | cytosol | 1.2.4.1, 2.2.1.6, 4.1.1.1 | ((Aliivibrio_sp._A20_bc64__testmultiplegenomes.RAST.CDS.1037 or Aliivibrio_sp._A20_bc64__testmultiplegenomes.RAST.CDS.737) and (Aliivibrio_sp._A20_bc64__testmultiplegenomes.RAST.CDS.738 or Aliivibrio_sp._A20_bc64__testmultiplegenomes.RAST.CDS.1036)) or Aliivibrio_sp._A20_bc64__testmultiplegenomes.RAST.CDS.327 | -
R03270 | Hydroxy ethyl Thiamin diphosphate + Lipoamide => Thiamine diphosphate + S-Acetyldihydrolipoamide | cytosol | 1.2.4.1 | Aliivibrio_sp._A20_bc64__testmultiplegenomes.RAST.CDS.327 | -
acetyl CoA enzyme N6 dihydrolipoyllysine S acetyltransferase | CoA + S-Acetyldihydrolipoamide => Acetyl-CoA + Dihydrolipoamide | cytosol | 2.3.1.12 | Aliivibrio_sp._A20_bc64__testmultiplegenomes.RAST.CDS.326 | -
2 phospho D glycerate hydro lyase phosphoenolpyruvate forming | D-Glycerate 2-phosphate <=> H2O + Phosphoenolpyruvate | cytosol | 4.2.1.11 | Aliivibrio_sp._A20_bc64__testmultiplegenomes.RAST.CDS.1245 | -
ethanol NAD plus oxidoreductase | NAD+ + Ethanol <=> H+ + NADH + Acetaldehyde | cytosol | 1.1.1.1, 1.1.1.71 | Aliivibrio_sp._A20_bc64__testmultiplegenomes.RAST.CDS.2219 or Aliivibrio_sp._A20_bc64__testmultiplegenomes.RAST.CDS.2714 or Aliivibrio_sp._A20_bc64__testmultiplegenomes.RAST.CDS.2306 or Aliivibrio_sp._A20_bc64__testmultiplegenomes.RAST.CDS.2717 or Aliivibrio_sp._A20_bc64__testmultiplegenomes.RAST.CDS.2494 | -
Acetaldehyde NAD plus oxidoreductase | H2O + NAD+ + Acetaldehyde => 2 H+ + NADH + Acetate | cytosol | 1.2.1.3, 1.2.1.5 | Aliivibrio_sp._A20_bc64__testmultiplegenomes.RAST.CDS.1621 or Aliivibrio_sp._A20_bc64__testmultiplegenomes.RAST.CDS.2309 | -
Acetate CoA ligase AMP forming | ATP + CoA + Acetate => H+ + Diphosphate + AMP + Acetyl-CoA | cytosol | 6.2.1.1 | Aliivibrio_sp._A20_bc64__testmultiplegenomes.RAST.CDS.919 | -
Acetaldehyde NADP plus oxidoreductase | H2O + NADP+ + Acetaldehyde => 2 H+ + NADPH + Acetate | cytosol | 1.2.1.3, 1.2.1.4, 1.2.1.5 | Aliivibrio_sp._A20_bc64__testmultiplegenomes.RAST.CDS.2637 or Aliivibrio_sp._A20_bc64__testmultiplegenomes.RAST.CDS.38 | -
alpha D Glucose 1 phosphate 1 6 phosphomutase | D-Glucose 1-phosphate <=> D-Glucose 6-phosphate | cytosol | 5.4.2.2, 5.4.2.5 | Aliivibrio_sp._A20_bc64__testmultiplegenomes.RAST.CDS.2606 | -
D glyceraldehyde 3 phosphate aldose ketose isomerase | Glyceraldehyde 3-phosphate <=> Dihydroxyacetone phosphate | cytosol | 5.3.1.1 | Aliivibrio_sp._A20_bc64__testmultiplegenomes.RAST.CDS.530 | -
D glyceraldehyde 3 phosphate NAD plus oxidoreductase phosphorylating | Phosphate + NAD+ + Glyceraldehyde 3-phosphate <=> H+ + NADH + 3-Phospho-D-glyceroyl phosphate | cytosol | 1.2.1.12, 1.2.1.59 | Aliivibrio_sp._A20_bc64__testmultiplegenomes.RAST.CDS.2501 or Aliivibrio_sp._A20_bc64__testmultiplegenomes.RAST.CDS.933 | -
ATP 3 phospho D glycerate 1 phosphotransferase | ATP + 3-Phospho-D-glycerate <=> ADP + 3-Phospho-D-glyceroyl phosphate | cytosol | 2.7.2.3 | Aliivibrio_sp._A20_bc64__testmultiplegenomes.RAST.CDS.1176 | -
2 Phospho D glycerate 2 3 phosphomutase | D-Glycerate 2-phosphate <=> 3-Phospho-D-glycerate | cytosol | 5.4.2.1, 5.4.2.11, 5.4.2.12 | Aliivibrio_sp._A20_bc64__testmultiplegenomes.RAST.CDS.535 | -
D glucose 1 epimerase | D-Glucose <=> glc_bD | cytosol | 5.1.3.3 | Aliivibrio_sp._A20_bc64__testmultiplegenomes.RAST.CDS.3157 | -
beta D Glucose 6 phosphate ketol isomerase | Beta D glucose 6 phosphate <=> D-Fructose 6-phosphate | cytosol | 5.3.1.9 | Aliivibrio_sp._A20_bc64__testmultiplegenomes.RAST.CDS.436 | -

Genes: Aliivibrio_sp._A20_bc64__testmultiplegenomes.RAST.CDS.1037, Aliivibrio_sp._A20_bc64__testmultiplegenomes.RAST.CDS.737, Aliivibrio_sp._A20_bc64__testmultiplegenomes.RAST.CDS.738, Aliivibrio_sp._A20_bc64__testmultiplegenomes.RAST.CDS.1036, Aliivibrio_sp._A20_bc64__testmultiplegenomes.RAST.CDS.327, Aliivibrio_sp._A20_bc64__testmultiplegenomes.RAST.CDS.3570, Aliivibrio_sp._A20_bc64__testmultiplegenomes.RAST.CDS.3569, Aliivibrio_sp._A20_bc64__testmultiplegenomes.RAST.CDS.1041, Aliivibrio_sp._A20_bc64__testmultiplegenomes.RAST.CDS.919, Aliivibrio_sp._A20_bc64__testmultiplegenomes.RAST.CDS.816, Aliivibrio_sp._A20_bc64__testmultiplegenomes.RAST.CDS.1245, Aliivibrio_sp._A20_bc64__testmultiplegenomes.RAST.CDS.1621, Aliivibrio_sp._A20_bc64__testmultiplegenomes.RAST.CDS.2309, Aliivibrio_sp._A20_bc64__testmultiplegenomes.RAST.CDS.2637, Aliivibrio_sp._A20_bc64__testmultiplegenomes.RAST.CDS.38, Aliivibrio_sp._A20_bc64__testmultiplegenomes.RAST.CDS.2219, Aliivibrio_sp._A20_bc64__testmultiplegenomes.RAST.CDS.2714, Aliivibrio_sp._A20_bc64__testmultiplegenomes.RAST.CDS.2306, Aliivibrio_sp._A20_bc64__testmultiplegenomes.RAST.CDS.2717, Aliivibrio_sp._A20_bc64__testmultiplegenomes.RAST.CDS.2494, Aliivibrio_sp._A20_bc64__testmultiplegenomes.RAST.CDS.2606, Aliivibrio_sp._A20_bc64__testmultiplegenomes.RAST.CDS.530, Aliivibrio_sp._A20_bc64__testmultiplegenomes.RAST.CDS.2501, Aliivibrio_sp._A20_bc64__testmultiplegenomes.RAST.CDS.933, Aliivibrio_sp._A20_bc64__testmultiplegenomes.RAST.CDS.1176, Aliivibrio_sp._A20_bc64__testmultiplegenomes.RAST.CDS.535, Aliivibrio_sp._A20_bc64__testmultiplegenomes.RAST.CDS.3157, Aliivibrio_sp._A20_bc64__testmultiplegenomes.RAST.CDS.326, Aliivibrio_sp._A20_bc64__testmultiplegenomes.RAST.CDS.436

Subsystem: Glycolysis / Gluconeogenesis